AGORA2 Acinetobacter sp ATCC 27244: Lipopolysaccharide biosynthesis
Organism: Acinetobacter sp ATCC 27244
30 reactions and 12 genes.

- D-Arabinose 5-phosphate + H2O + Phosphoenolpyruvate ⇌ 3-Deoxy-D-manno-octulosonate 8-phosphate + phosphate in the cytosol. 3-deoxy-D-manno-octulosonic-acid 8-phosphate synthease, reversible (EC 2.5.1.55), encoded by HMPREF0023_RS15250.
- H2O + 3-Deoxy-D-manno-octulosonate 8-phosphate → 3-Deoxy-D-manno-2-octulosonate + phosphate in the cytosol. 3-deoxy-manno-octulosonate-8-phosphatase (EC 3.1.3.45), encoded by HMPREF0023_RS10275.
- CTP + 3-Deoxy-D-manno-2-octulosonate → CMP-3-deoxy-D-manno-octulosonate + Diphosphate in the cytosol. 3-deoxy-manno-octulosonate cytidylyltransferase (EC 2.7.7.38), encoded by HMPREF0023_RS04115.
- CMP-3-deoxy-D-manno-octulosonate + KDO-lipid IV(A) ⇌ CMP + H+ + KDO(2)-lipid IV(A) in the cytosol. 3-deoxy-D-manno-octulosonic acid transferase (EC 2.4.99.13), no gene assigned.
- Dodecanoyl-ACP (n-C12:0ACP) + KDO(2)-lipid IV(A) → acyl carrier protein + KDO(2)-lipid IV(A) with laurate in the cytosol. Endotoxin Synthesis (lauroyl transferase) (EC 2.3.1.-), encoded by HMPREF0023_RS13735 or HMPREF0023_RS04920 or HMPREF0023_RS13205 or HMPREF0023_RS07920.
- KDO(2)-lipid IV(A) with laurate + Myristoyl-ACP (n-C14:0ACP) → acyl carrier protein + KDO(2)-lipid (A) in the cytosol. Endotoxin Synthesis (myristoyl transferase) (EC 2.3.1.-), no gene assigned.
- ADP-L-glycero-D-manno-heptose + KDO(2)-lipid (A) → ADP + H+ + heptosyl-kdo2-lipidA in the cytosol. heptosyltransferase I (LPS core synthesis) (EC 2.4.1.-), no gene assigned.
- ADP-L-glycero-D-manno-heptose + heptosyl-kdo2-lipidA → ADP + H+ + heptosyl-heptosyl-kdo2-lipidA in the cytosol. heptosyltransferase II (LPS core synthesis) (EC 2.4.1.-), no gene assigned.
- ATP + heptosyl-heptosyl-kdo2-lipidA → ADP + H+ + phospho-heptosyl-heptosyl-kdo2-lipidA in the cytosol. LPS heptose kinase I (LPS core synthesis) (EC 2.7.1.166), no gene assigned.
- ADP-L-glycero-D-manno-heptose + phospho-heptosyl-heptosyl-kdo2-lipidA → ADP + H+ + heptosyl-phospho-heptosyl-heptosyl-kdo2-lipidA in the cytosol. heptosyltransferase III (LPS core synthesis) (EC 2.4.1.-), no gene assigned.
- ATP + heptosyl-phospho-heptosyl-heptosyl-kdo2-lipidA → ADP + H+ + phospho-heptosyl-phospho-heptosyl-heptosyl-kdo2-lipidA in the cytosol. LPS heptose kinase II (LPS core synthesis) (EC 2.7.1.167), no gene assigned.
- CMP-3-deoxy-D-manno-octulosonate + phospho-heptosyl-phospho-heptosyl-heptosyl-kdo2-lipidA → CMP + H+ + kdo-phospho-heptosyl-phospho-heptosyl-heptosyl-kdo2-lipidA in the cytosol. 3-deoxy-D-manno-octulosonic acid transferase III (LPS core biosynthesis) (EC 2.4.99.12), no gene assigned.
- dTDP-L-rhamnose + kdo-phospho-heptosyl-phospho-heptosyl-heptosyl-kdo2-lipidA → dTDP + H+ + inner core oligosaccharide lipid A (E coli) in the cytosol. rhamnosyltransferase I (LPS core biosynthesis) (EC 2.4.1.-), no gene assigned.
- inner core oligosaccharide lipid A (E coli) + UDPglucose → glucosyl-inner core oligosaccharide lipid A + H+ + UDP in the cytosol. glucosyltransferase I (LPS core synthesis) (EC 2.4.1.-), no gene assigned.
- glucosyl-inner core oligosaccharide lipid A + UDPglucose → galactosyl-glucosyl-inner core oligosaccharide lipid A + H+ + UDP in the cytosol. galactosyltransferase I (LPS core synthesis) (EC 2.4.1.-), no gene assigned.
- galactosyl-glucosyl-inner core oligosaccharide lipid A + UDPglucose → glucosyl-galactosyl-glucosyl-inner core oligosaccharide lipid A + H+ + UDP in the cytosol. glucosyltransferase II (LPS core synthesis) (EC 2.4.1.-), no gene assigned.
- glucosyl-galactosyl-glucosyl-inner core oligosaccharide lipid A + UDPglucose → glucosyl-glucosyl-galactosyl-glucosyl-inner core oligosaccharide lipid A + H+ + UDP in the cytosol. glucosyltransferase III (LPS core synthesis) (EC 2.4.1.-), no gene assigned.
- ADP-L-glycero-D-manno-heptose + glucosyl-glucosyl-galactosyl-glucosyl-inner core oligosaccharide lipid A → ADP + core oligosaccharide lipid A + H+ in the cytosol. heptosyltransferase IV (LPS core synthesis) (EC 2.4.1.56), no gene assigned.
- CMP-3-deoxy-D-manno-octulosonate + 2,3,23-Tetrakis(beta-hydroxymyristoyl)-D-glucosaminyl-1,6-beta-D-glucosamine 1,4-bisphosphate → CMP + H+ + KDO-lipid IV(A) in the cytosol. 3-deoxy-D-manno-octulosonic acid transferase (EC 2.4.99.12), no gene assigned.
- Sedoheptulose 7-phosphate ⇌ D-Glycero-D-manno-heptose 7-phosphate in the cytosol. sedoheptulose 7-phosphate isomerase (reversible) (EC 5.3.1.-), no gene assigned.
- ATP + D-Glycero-D-manno-heptose 7-phosphate → ADP + D-Glycero-D-manno-heptose 1,7-bisphosphate + H+ in the cytosol. D-glycero-D-manno-heptose 7-phosphate kinase (EC 2.7.1.167, 2.7.7.70), no gene assigned.
- D-Glycero-D-manno-heptose 1,7-bisphosphate + H2O → D-Glycero-D-manno-heptose 1-phosphate + phosphate in the cytosol. D-glycero-D-manno-heptose 1,7-bisphosphate phosphatase (EC 3.1.3.82, 3.1.3.83), no gene assigned.
- ATP + D-Glycero-D-manno-heptose 1-phosphate + H+ → ADP-D-glycero-D-manno-heptose + Diphosphate in the cytosol. D-glycero-D-manno-hepose 1-phosphate adenyltransferase (EC 2.7.1.167, 2.7.7.70), no gene assigned.
- ADP-D-glycero-D-manno-heptose → ADP-L-glycero-D-manno-heptose in the cytosol. ADP-D-glycero-D-manno-heptose epimerase (EC 5.1.3.20), no gene assigned.
- dTDP-4-dehydro-6-deoxy-L-mannose(2-) + H+ + NADPH ⇌ dTDP-L-rhamnose + NADP+ in the cytosol. dTDP-4-dehydrorhamnose reductase, reversible (EC 1.1.1.133), no gene assigned.
- H2O + UDP-3-O-(3-hydroxytetradecanoyl)-N-acetylglucosamine → Acetate + UDP-3-O-(3-hydroxytetradecanoyl)-D-glucosamine in the cytosol. UDP-3-O-acetylglucosamine deacetylase (EC 3.5.1.108), encoded by HMPREF0023_RS11100.
- (R)-3-Hydroxytetradecanoyl-[acyl-carrier protein] + UDP-3-O-(3-hydroxytetradecanoyl)-D-glucosamine → acyl carrier protein + H+ + UDP-2,3-bis(3-hydroxytetradecanoyl)glucosamine in the cytosol. UDP-3-O-(3-hydroxymyristoyl)glucosamine acyltransferase (EC 2.3.1.191), encoded by HMPREF0023_RS05835.
- 2,3-Bis(3-hydroxytetradecanoyl)-beta-D-glucosaminyl 1-phosphate + UDP-2,3-bis(3-hydroxytetradecanoyl)glucosamine → H+ + Lipid A Disaccharide + UDP in the cytosol. Lipid A disaccaride synthase (EC 2.4.1.182), encoded by HMPREF0023_RS05670.
- ATP + Lipid A Disaccharide → ADP + H+ + 2,3,23-Tetrakis(beta-hydroxymyristoyl)-D-glucosaminyl-1,6-beta-D-glucosamine 1,4-bisphosphate in the cytosol. Tetraacyldisaccharide 4kinase (EC 2.7.1.130), encoded by HMPREF0023_RS04120.
- H2O + UDP-2,3-bis(3-hydroxytetradecanoyl)glucosamine → 2 H+ + 2,3-Bis(3-hydroxytetradecanoyl)-beta-D-glucosaminyl 1-phosphate + UMP in the cytosol. UDP-sugar hydrolase (EC 3.6.1.45), encoded by HMPREF0023_RS01715.

Genes: HMPREF0023_RS13735, HMPREF0023_RS04920, HMPREF0023_RS13205, HMPREF0023_RS07920, HMPREF0023_RS04115, HMPREF0023_RS10275, HMPREF0023_RS15250, HMPREF0023_RS05670, HMPREF0023_RS04120, HMPREF0023_RS05835, HMPREF0023_RS11100, HMPREF0023_RS01715